Valine, leucine and isoleucine degradation in Treponema succinifaciens (strain ATCC 33096 / DSM 2489 / 6091)
Subsystem of Path2Models BMID000000141565, a genome-scale metabolic model of Treponema succinifaciens (strain ATCC 33096 / DSM 2489 / 6091). It holds 6 reactions and 3 genes.
The model assigns no subsystems; reactions are grouped by the KEGG pathway of their KEGG reaction, so a group may be only a fragment of its pathway. Arrows are two-way because the pipeline did not curate directions.

1. L-Isoleucine:oxygen oxidoreductase (deaminating), EC 1.4.3.2
   H2O + L-isoleucine zwitterion + dioxygen ⇌ NH4(+) + hydrogen peroxide + (S)-3-methyl-2-oxovalerate  (intracellular)
   Genes: TRESU_RS10980 [Tresu_2160]

2. L-Isoleucine:2-oxoglutarate aminotransferase, EC 2.6.1.42, 2.6.1.67
   2-oxoglutarate + L-isoleucine zwitterion ⇌ (S)-3-methyl-2-oxovalerate + L-glutamate  (intracellular)
   Genes: TRESU_RS10980 [Tresu_2160] or MetaCyc_GHSS_2202_MONOMER

3. L-Valine:2-oxoglutarate aminotransferase, EC 2.6.1.42, 2.6.1.6
   3-methyl-2-oxobutanoate + L-glutamate ⇌ L-valine zwitterion + 2-oxoglutarate  (intracellular)
   Genes: TRESU_RS10980 [Tresu_2160] or TRESU_RS10760 [Tresu_2116] or MetaCyc_GHSS_2202_MONOMER

4. L-Leucine:2-oxoglutarate aminotransferase, EC 2.6.1.42, 2.6.1.6, 2.6.1.67
   4-methyl-2-oxopentanoate + L-glutamate ⇌ L-leucine zwitterion + 2-oxoglutarate  (intracellular)
   Genes: TRESU_RS10980 [Tresu_2160] or MetaCyc_GHSS_2202_MONOMER

5. L-leucine:NAD+ oxidoreductase (deaminating), EC 1.4.1.9
   H(+) + NADH(2-) + NH4(+) + 4-methyl-2-oxopentanoate ⇌ L-leucine zwitterion + H2O + NAD(+)  (intracellular)
   Genes: TRESU_RS10980 [Tresu_2160]

6. L-Valine:NAD+ oxidoreductase(deaminating), EC 1.4.1.23, 1.4.1.9
   H(+) + NADH(2-) + NH4(+) + 3-methyl-2-oxobutanoate ⇌ L-valine zwitterion + H2O + NAD(+)  (intracellular)
   Genes: TRESU_RS10760 [Tresu_2116] or TRESU_RS10980 [Tresu_2160]

Genes: TRESU_RS10980, TRESU_RS10760, MetaCyc_GHSS_2202_MONOMER